Arginine biosynthesis - Klebsiella pneumoniae blaNDM-1
KEGG pathway kpb00220
Organism: Klebsiella pneumoniae blaNDM-1 (Prokaryotes > Bacteria > Enterobacteria > Klebsiella)
Genes are placed on KEGG's reference pathway by orthology. The organism may not use every step.
Class: Metabolism > Amino acid metabolism

## Ornithine biosynthesis, glutamate => ornithine (module M00028, complete in this genome)
(1) L-Glutamate => N-Acetyl-L-glutamate. Acetyl-CoA + L-Glutamate <=> CoA + N-Acetyl-L-glutamate (R00259, EC 2.3.1.1). Catalysed by amino-acid N-acetyltransferase: FH42_12090.
(2) N-Acetyl-L-glutamate => N-Acetyl-L-glutamate 5-phosphate. ATP + N-Acetyl-L-glutamate <=> ADP + N-Acetyl-L-glutamate 5-phosphate (R02649, EC 2.7.2.8). Catalysed by acetylglutamate kinase: FH42_17595.
(3) N-Acetyl-L-glutamate 5-phosphate => N-Acetyl-L-glutamate 5-semialdehyde. N-Acetyl-L-glutamate 5-semialdehyde + Orthophosphate + NADP+ <=> N-Acetyl-L-glutamate 5-phosphate + NADPH + H+ (R03443, EC 1.2.1.38). Catalysed by N-acetyl-gamma-glutamyl-phosphate reductase: FH42_17590.
(4) N-Acetyl-L-glutamate 5-semialdehyde => N-Acetylornithine. N-Acetylornithine + 2-Oxoglutarate <=> N-Acetyl-L-glutamate 5-semialdehyde + L-Glutamate (R02283, EC 2.6.1.11). Catalysed by acetylornithine/N-succinyldiaminopimelate aminotransferase: argD (FH42_15055).
(5) N-Acetylornithine => L-Ornithine. N-Acetylornithine + H2O <=> Acetate + L-Ornithine (R00669, EC 3.5.1.16). Catalysed by acetylornithine deacetylase: FH42_17585.

## Arginine biosynthesis, ornithine => arginine (module M00844, complete in this genome)
(1) Carbamoyl phosphate + L-Ornithine => L-Citrulline. Carbamoyl phosphate + L-Ornithine <=> Orthophosphate + L-Citrulline (R01398, EC 2.1.3.3). Catalysed by ornithine carbamoyltransferase: FH42_19695.
(2) L-Citrulline + L-Aspartate => N-(L-Arginino)succinate. ATP + L-Citrulline + L-Aspartate <=> AMP + Diphosphate + N-(L-Arginino)succinate (R01954, EC 6.3.4.5). Catalysed by argininosuccinate synthase: FH42_14270.
(3) N-(L-Arginino)succinate => L-Arginine + Fumarate. N-(L-Arginino)succinate <=> Fumarate + L-Arginine (R01086, EC 4.3.2.1). Catalysed by argininosuccinate lyase: FH42_17600.

## Ornithine-ammonia cycle (module M00978, partly present)
(1) Ammonia => L-Glutamine. ATP + L-Glutamate + Ammonia <=> ADP + Orthophosphate + L-Glutamine (R00253, EC 6.3.1.2). Catalysed by glutamine synthetase: glnA (FH42_17235).
(2) L-Glutamine => Carbamoyl phosphate. 2 ATP + L-Glutamine + HCO3- + H2O <=> 2 ADP + Orthophosphate + L-Glutamate + Carbamoyl phosphate (R00575, EC 6.3.5.5). Catalysed by carbamoyl-phosphate synthase large subunit: carB (FH42_21020); carbamoyl-phosphate synthase small subunit: FH42_21015.
(3) Carbamoyl phosphate => L-Citrulline. Reaction R01398 (FH42_19695), as in step 1 of module M00844.
(4) L-Citrulline => N-(L-Arginino)succinate. Reaction R01954 (FH42_14270), as in step 2 of module M00844.
(5) N-(L-Arginino)succinate => L-Arginine. Reaction R01086 (FH42_17600), as in step 3 of module M00844.
(6) L-Arginine => CO2 + Ammonia. Reaction R13308. No gene is listed for this step.

## Further reactions
  N-Acetyl-L-citrulline => L-Citrulline. N-Acetyl-L-citrulline + H2O <=> Acetate + L-Citrulline (R09107, EC 3.5.1.16). Catalysed by acetylornithine deacetylase: FH42_17585.
  L-Glutamate <=> Ammonia. L-Glutamate + NAD+ + H2O <=> 2-Oxoglutarate + Ammonia + NADH + H+ (R00243, EC 1.4.1.3). Catalysed by glutamate dehydrogenase (NAD(P)+): FH42_03355.
  L-Glutamate <=> Ammonia. L-Glutamate + NADP+ + H2O <=> 2-Oxoglutarate + Ammonia + NADPH + H+ (R00248, EC 1.4.1.3, 1.4.1.4). Catalysed by glutamate dehydrogenase (NAD(P)+): FH42_03355; glutamate dehydrogenase (NADP+): FH42_01915.
  L-Glutamine => Ammonia. L-Glutamine + H2O <=> L-Glutamate + Ammonia (R00256, EC 3.5.1.2, 6.3.5.5). Catalysed by glutaminase: FH42_04155; carbamoyl-phosphate synthase large subunit: carB; carbamoyl-phosphate synthase small subunit: FH42_21015.
  Urea => Ammonia + HCO3-. Urea + 2 H2O <=> HCO3- + 2 Ammonia (R13420, EC 3.5.1.5). Catalysed by urease subunit alpha: ureC (FH42_13610); urease subunit beta: ureB (FH42_13605); urease subunit gamma: ureA (FH42_13600).
  2-Oxoglutarate => L-Glutamate. L-Alanine + 2-Oxoglutarate <=> Pyruvate + L-Glutamate (R00258, EC 2.6.1.2). Catalysed by alanine-synthesizing transaminase: FH42_09520.
  2-Oxoglutarate => L-Glutamate. L-Aspartate + 2-Oxoglutarate <=> Oxaloacetate + L-Glutamate (R00355, EC 2.6.1.1). Catalysed by aspartate aminotransferase: FH42_00675.

## Compounds on the reference map, across all species
CO2; Ammonia; L-Glutamate; 2-Oxoglutarate; L-Aspartate; L-Arginine; L-Glutamine; L-Ornithine; Urea; Fumarate; Carbamoyl phosphate; L-Citrulline; N-Acetylornithine; N-Acetyl-L-glutamate; Urea-1-carboxylate; N-Acetyl-L-glutamate 5-semialdehyde; N-(L-Arginino)succinate; N-Acetyl-L-glutamate 5-phosphate; N-Acetyl-L-citrulline; LysW-L-glutamate; LysW-L-glutamyl 5-phosphate; LysW-L-glutamate 5-semialdehyde; LysW-L-ornithine

## Modules complete in this genome
  Ornithine biosynthesis, glutamate => ornithine (M00028)
  Arginine biosynthesis, ornithine => arginine (M00844)

## Related pathways
  Citrate cycle (TCA cycle); Pyrimidine metabolism; Alanine, aspartate and glutamate metabolism; Arginine and proline metabolism; D-Amino acid metabolism; Nitrogen metabolism
